Methane metabolism in an organism or community that the file does not name
Subsystem of Eubacterium_rectale_M104_1_fna_assembly_RAST_fbamodel_SEED_model (hzauzqy/Exogenous-Nutrients), a genome-scale metabolic model of an organism or community that the file does not name. It holds 4 reactions and 5 genes.
The model file names no subsystems; reactions are grouped by the subsystem or pathway that their identifiers have in BiGG, VMH, KEGG or MetaCyc, so a group may be only a fragment of its pathway.

1. S-(hydroxymethyl)glutathione synthase, EC 4.4.1.22
   Formaldehyde + GSH ⇌ S-(Hydroxymethyl)glutathione  (cytosol_0)
   Genes: unknown gene

2. ATP:D-fructose-6-phosphate 1-phosphotransferase, EC 2.7.1.11
   ATP + D-fructose-6-phosphate → H+ + ADP + D-fructose-1,6-bisphosphate  (cytosol_0)
   Genes: COBRAProtein5 or COBRAProtein6

3. D-Fructose-1,6-bisphosphate 1-phosphohydrolase, EC 3.1.3.11
   H2O + D-fructose-1,6-bisphosphate → Phosphate + D-fructose-6-phosphate  (cytosol_0)
   Genes: COBRAProtein18 or COBRAProtein19

4. D fructose 1 6 bisphosphate D glyceraldehyde 3 phosphate lyase glycerone phosphate forming, EC 4.1.2.13
   D-fructose-1,6-bisphosphate ⇌ Glycerone-phosphate + Glyceraldehyde3-phosphate  (cytosol_0)
   Genes: COBRAProtein40

Genes: COBRAProtein5, COBRAProtein6, COBRAProtein18, COBRAProtein19, COBRAProtein40